AGORA2 Acinetobacter baumannii NIPH 1669: Urea cycle
Organism: Acinetobacter baumannii NIPH 1669
7 reactions and 9 genes.

1. N-acetylglutamate synthase (ACGS), EC 2.3.1.1
   Acetyl-CoA + L-glutamate → N-acetyl-L-glutamate(2-) + CoA + H+  (cytosol)
   Genes: 1217643.3.2101_1.peg or 1217643.3.2944_19_1.peg or 1217643.3.2944_19_1.peg or 1217643.3.3561_1.peg
   MetaNetX MNXR30582

2. Acetylornithine deacetylase, reversible (ACODAr), EC 3.5.1.14, 3.5.1.16
   N(2)-acetyl-L-ornithine + H2O ⇌ Acetate + Ornithine  (cytosol)
   Genes: 1217643.3.1521.peg or 1217643.3.204_14.peg or 1217643.3.2484_10.peg or 1217643.3.341_10.peg
   MetaNetX MNXR30607

3. ornithine carbamoyltransferase (OCBT), EC 2.1.3.3
   Carbamoyl phosphate + Ornithine ⇌ L-citrulline + H+ + phosphate  (cytosol)
   Genes: 1217643.3.1471_21.peg
   MetaNetX MNXR51003

4. Ornithine Decarboxylase (ORNDC), EC 4.1.1.17
   H+ + Ornithine → CO2 + Putrescine  (cytosol)
   Rhea 22967; KEGG R00670; MetaNetX MNXR102209

5. Spermidine Synthase (SPMS), EC 2.5.1.16
   S-Adenosylmethioninamine + Putrescine → 5-Methylthioadenosine + H+ + Spermidine  (cytosol)
   KEGG R01920; MetaNetX MNXR95860

6. N-acetyl-g-glutamyl-phosphate reductase (AGPR), EC 1.2.1.38
   2-acetamido-5-oxopentanoate + NADP+ + phosphate ⇌ N-acetyl-L-gamma-glutamyl phosphate(3-) + H+ + NADPH  (cytosol)
   Genes: 1217643.3.2779.peg
   MetaNetX MNXR571

7. L-Glutamate 5-Semialdehyde Dehydratase (Spontaneous) (G5SADs)
   L-Glutamate 5-semialdehyde → 1-Pyrroline-5-carboxylate + H2O + H+  (cytosol)
   Rhea 28237; KEGG R03314; MetaNetX MNXR99897

Genes: 1217643.3.2101_1.peg, 1217643.3.2944_19_1.peg, 1217643.3.3561_1.peg, 1217643.3.1521.peg, 1217643.3.204_14.peg, 1217643.3.2484_10.peg, 1217643.3.341_10.peg, 1217643.3.2779.peg, 1217643.3.1471_21.peg